Path2Models BMID000000141433: Lysine degradation
Organism: Streptococcus suis (strain BM407)
2 reactions and 2 genes.
The model assigns no subsystems; reactions are grouped by the KEGG pathway of their KEGG reaction, so a group may be only a fragment of its pathway. Arrows are two-way because the pipeline did not curate directions.

1. Acetyl-CoA:acetyl-CoA C-acetyltransferase (MNXR341_i), EC 2.3.1.16, 2.3.1.9
   CoA + acetoacetyl-CoA(4-) ⇌ 2 acetyl-CoA(4-)  (intracellular)
   Genes: SSUBM407_RS07940

2. (S)-3-Hydroxybutanoyl-CoA hydro-lyase (MNXR1863_i), EC 4.2.1.-, 4.2.1.116, 4.2.1.17, 4.2.1.55
   H2O + crotonoyl-CoA(4-) ⇌ (S)-3-hydroxybutanoyl-CoA(4-)  (intracellular)
   Genes: MetaCyc_GJD0_1762_MONOMER